Phenylalanine metabolism in an organism or community that the file does not name
Subsystem of bacIII-FNE-F8 (celawson87/reverseEcology), a genome-scale metabolic model of an organism or community that the file does not name. It holds 5 reactions and 8 genes.
The model file names no subsystems; reactions are grouped by the subsystem or pathway that their identifiers have in BiGG, VMH, KEGG or MetaCyc, so a group may be only a fragment of its pathway.

1. L-Phenylalanine carboxy-lyase (rxn00497_c), EC 4.1.1.28, 4.1.1.53
   L-Phenylalanine + H+ -> CO2 + Phenethylamine  (cytosol)
   Genes: bacIII-FNE-F8_CDS_9022

2. (S)-3-hydroxyacyl-CoA:NAD+ oxidoreductase (rxn04750_c), EC 1.1.1.157, 1.1.1.35
   NAD + (3S)-3-Hydroxyadipyl-CoA <-> NADH + H+ + 3-Oxoadipyl-CoA  (cytosol)
   Genes: (bacIII-FNE-F8_CDS_5564 or bacIII-FNE-F8_CDS_5724) and bacIII-FNE-F8_CDS_5724

3. 2-phenylacetamide amidohydrolase (rxn01843_c), EC 3.5.1.4
   H2O + H+ + 2-Phenylacetamide <-> NH3 + PACT  (cytosol)
   Genes: bacIII-FNE-F8_CDS_6319

4. L-Phenylalanine:2-oxoglutarate aminotransferase (rxn00493_c), EC 2.6.1.1, 2.6.1.5, 2.6.1.57
   2-Oxoglutarate + L-Phenylalanine <-> L-Glutamate + Phenylpyruvate  (cytosol)
   Genes: bacIII-FNE-F8_CDS_6016 or ((bacIII-FNE-F8_CDS_9754 or bacIII-FNE-F8_CDS_6654) and unknown gene)

5. Phenylpyruvate:oxygen oxidoreductase (hydroxylating,decarboxylating) (rxn00999_c), EC 1.13.11.27
   O2 + Phenylpyruvate -> CO2 + 2-Hydroxyphenylacetate  (cytosol)
   Genes: bacIII-FNE-F8_CDS_9544